One subsystem of AGORA2 Helicobacter pylori Hp H 29, a genome-scale metabolic model of Helicobacter pylori Hp H 29, version 2.01: 124 reactions and 108 genes.
Reactions are grouped by the subsystem they have in other AGORA2 strains.

1. Demand for ATP, Cytosolic
   ATP + Water → ADP + proton + hydrogenphosphate  (cytoplasm)
   MetaNetX MNXR892

2. DNA replication
   → DNA replication  (cytoplasm)
   Genes: unknown genes and AYS19_RS02765 and unknown genes and (AYS19_RS03740 or WP_001151028.1) and unknown genes and AYS19_RS03815 and AYS19_RS07750 and (WP_000482444.1 or AYS19_RS06565) and (WP_000681438.1 or WP_001880385.1 or AYS19_RS05580 or WP_001880386.1 or AYS19_RS01000 or AYS19_RS06295 or WP_000655379.1 or AYS19_RS05585) and AYS19_RS03335 and unknown gene and (AYS19_RS02770 or WP_001181931.1) and AYS19_RS07400 and unknown gene and (WP_000601566.1 or AYS19_RS00460) and unknown gene and AYS19_RS04855

3. Protein biosynthesis
   → Protein biosynthesis  (cytoplasm)
   Genes: AYS19_RS01310 and AYS19_RS06840 and AYS19_RS06900 and AYS19_RS06875 and AYS19_RS06870 and AYS19_RS01890 and AYS19_RS06930 and AYS19_RS06940 and unknown gene and AYS19_RS02830 and AYS19_RS06885 and AYS19_RS04930 and (AYS19_RS05825 or WP_001223437.1) and AYS19_RS06560 and AYS19_RS06925 and AYS19_RS06905 and AYS19_RS00830 and AYS19_RS02640 and AYS19_RS06105 and AYS19_RS05540 and AYS19_RS06880 and AYS19_RS03075 and AYS19_RS07205 and AYS19_RS02415 and AYS19_RS06935 and AYS19_RS06835 and AYS19_RS01990 and AYS19_RS06100 and AYS19_RS05885 and AYS19_RS04935 and AYS19_RS00125 and AYS19_RS06815 and AYS19_RS05010 and AYS19_RS06605 and AYS19_RS01035 and AYS19_RS06950 and AYS19_RS03345 and AYS19_RS06915 and (WP_000561631.1 or AYS19_RS03865) and AYS19_RS06830 and AYS19_RS04645 and AYS19_RS07330 and AYS19_RS06135 and AYS19_RS05855 and AYS19_RS06110 and AYS19_RS00825 and AYS19_RS06890 and AYS19_RS01025 and AYS19_RS05525 and AYS19_RS04105 and AYS19_RS00160 and AYS19_RS06945 and AYS19_RS06895 and AYS19_RS04385 and AYS19_RS06910 and AYS19_RS06065 and AYS19_RS02720 and AYS19_RS01040 and AYS19_RS07505 and AYS19_RS06085 and AYS19_RS06090 and AYS19_RS06860 and AYS19_RS01885 and AYS19_RS01385 and AYS19_RS05875 and AYS19_RS06920 and AYS19_RS00795 and AYS19_RS05475 and AYS19_RS06955 and AYS19_RS06825 and AYS19_RS06570 and AYS19_RS03555 and AYS19_RS06865 and AYS19_RS06540 and unknown gene and AYS19_RS03025 and unknown gene

4. RNA transcription
   → RNA transcription  (cytoplasm)
   Genes: unknown gene and AYS19_RS05860 and unknown genes and AYS19_RS07670 and AYS19_RS06095 and unknown gene and (AYS19_RS07335 or WP_001112501.1) and (WP_000725903.1 or AYS19_RS00850) and AYS19_RS06095 and AYS19_RS06820 and AYS19_RS03575 and AYS19_RS03455

Boundary reactions, cytoplasm, leaves the system: 4-Hydroxy-benzyl alcohol; 5-deoxyribose; 5-Methylthio-D-ribose; S-Adenosyl-4-methylthio-2-oxobutanoate; Sodium; Biotin; 5-Deoxyadenosine; L-homocysteine.

Boundary reactions, cytoplasm, both ways: 4,5-dihydroxy-2,3-pentanedione; Produced biomass; Sulfur.

Boundary reactions, extracellular, both ways: 7-Aminoclonazepam; chenodeoxycholate; Acetate; Acetoacetate; Adenine; Adenosylcobalamin; 2-Oxoglutarate; L-alanine; L-alanyl-L-aspartate; L-alanyl-L-glutamine; L-alanyl-L-glutamate; L-alanylglycine; L-alanyl-L-histidine; L-alanyl-L-leucine; L-alanyl-L-threonine; 7-Amino Nitrozepam; L-arginine; L-asparagine; L-aspartate; Biotin; Butyrate; benzoate; Benzamide; calcium(2+); L-cysteinylglycine; Chloramphenicol; Cholate; Chloride; Carbon dioxide; Co2+; Cu2+; L-cysteine; Clonazepam; deoxycholic acid; glycochenodeoxycholate; Fe2+; Fe3+; Folate; Fumarate; D-Galactose; glycocholate; D-glucose; D-gluconate; L-glutamine; L-glutamate; Glycine; Glycyl-L-asparagine; Glycyl-L-aspartate; glycine betaine; Glycerol; Gly-Cys; Glycyl-L-glutamine; Glycyl-L-glutamate; Glycylleucine; Glycyl-L-methionine; Glycylphenylalanine; Glycylproline; Glycyl-L-tyrosine; proton; Water; Hydrogen sulfide; L-histidine; Hypoxanthine; L-isoleucine; potassium; L-lactate; L-leucine; L-lysine; L-malate; D-Methionine; L-methionine; L-methionyl-L-alanine; L-methionine-R-sulfoxide; L-Methionine Sulfoxide; magnesium; Mn2+; Menaquinone 8; Sodium; Nicotinamide; Nitrosochloramphenicol; Ammonium; nickel; Nitrite; Nitrazepam, Benzalin, Neozepam; O2; L-phenylalanine; Protoheme; hydrogenphosphate; Pimelate; (R)-Pantothenate; Diphosphate; L-proline; Putrescine; Pyridoxine; Pyruvate; Riboflavin; L-serine; sulfate; Spermidine; Succinate; Taurine; taurocholate; taurochenodeoxycholate; Taurodeoxycholic acid; Thiamin; Thymidine; Urea; L-valine; Zinc.

Genes: AYS19_RS02765, AYS19_RS03740, WP_001151028.1, AYS19_RS03815, AYS19_RS07750, WP_000482444.1, AYS19_RS06565, WP_000681438.1, WP_001880385.1, AYS19_RS05580, WP_001880386.1, AYS19_RS01000, AYS19_RS06295, WP_000655379.1, AYS19_RS05585, AYS19_RS03335, AYS19_RS02770, WP_001181931.1, AYS19_RS07400, WP_000601566.1, AYS19_RS00460, AYS19_RS04855, AYS19_RS01310, AYS19_RS06840, AYS19_RS06900, AYS19_RS06875, AYS19_RS06870, AYS19_RS01890, AYS19_RS06930, AYS19_RS06940, AYS19_RS02830, AYS19_RS06885, AYS19_RS04930, AYS19_RS05825, WP_001223437.1, AYS19_RS06560, AYS19_RS06925, AYS19_RS06905, AYS19_RS00830, AYS19_RS02640, AYS19_RS06105, AYS19_RS05540, AYS19_RS06880, AYS19_RS03075, AYS19_RS07205, AYS19_RS02415, AYS19_RS06935, AYS19_RS06835, AYS19_RS01990, AYS19_RS06100, AYS19_RS05885, AYS19_RS04935, AYS19_RS00125, AYS19_RS06815, AYS19_RS05010, AYS19_RS06605, AYS19_RS01035, AYS19_RS06950, AYS19_RS03345, AYS19_RS06915, WP_000561631.1, AYS19_RS03865, AYS19_RS06830, AYS19_RS04645, AYS19_RS07330, AYS19_RS06135, AYS19_RS05855, AYS19_RS06110, AYS19_RS00825, AYS19_RS06890, AYS19_RS01025, AYS19_RS05525, AYS19_RS04105, AYS19_RS00160, AYS19_RS06945, AYS19_RS06895, AYS19_RS04385, AYS19_RS06910, AYS19_RS06065, AYS19_RS02720, AYS19_RS01040, AYS19_RS07505, AYS19_RS06085, AYS19_RS06090, AYS19_RS06860, AYS19_RS01885, AYS19_RS01385, AYS19_RS05875, AYS19_RS06920, AYS19_RS00795, AYS19_RS05475, AYS19_RS06955, AYS19_RS06825, AYS19_RS06570, AYS19_RS03555, AYS19_RS06865, AYS19_RS06540, AYS19_RS03025, AYS19_RS05860, AYS19_RS07670, AYS19_RS06095, AYS19_RS07335, WP_001112501.1, WP_000725903.1, AYS19_RS00850, AYS19_RS06820, AYS19_RS03575, AYS19_RS03455

Subsystem: Exchange/demand reaction